Pentose phosphate pathway in Fusobacterium varium ATCC 27725
Subsystem of 469618.10 (emmamglass/PATHGENN), a genome-scale metabolic model of Fusobacterium varium ATCC 27725. It holds 19 reactions and 29 genes.
The model file names no subsystems; reactions are grouped by the subsystem or pathway that their identifiers have in BiGG, VMH, KEGG or MetaCyc, so a group may be only a fragment of its pathway.
The model names genes by KEGG entries, such as ful:C4N20_11190. These are probably homologs, not this organism's own genes.

reaction | equation | compartment | EC | gene rule | PMID
rxn15220_c: ATP:2-dehydro-3-deoxy-D-gluconate 6-phosphotransferase | ATP + 2-keto-3-deoxygluconate ⇌ ADP + H+ + 2-Dehydro-3-deoxy-D-galactonate 6-phosphate | cytosol | 2.7.1.45 | ful:C4N20_11190 or llp:GH975_03455 | -
rxn33469_c: Ribokinase | D-Ribose + ATP ⇌ ADP + H+ + ribose-5-phosphate | cytosol | 2.7.1.15 | sfr:Sfri_3407 or pvg:CRN77_11395 or cfq:C2U38_13425 or fva:FV113G1_19610 or mbj:KQ51_01759 or pbt:ING2E5B_0097 | -
rxn38273_c: 5-phosphoribose pyrophosphorylase | ATP + ribose-5-phosphate ⇌ AMP + H+ + PRPP | cytosol | 2.7.6.1 | ful:C4N20_09045 | -
rxn38284_c: 5-phosphoribose isomerase | ribose-5-phosphate ⇌ D-Ribulose5-phosphate | cytosol | 5.3.1.6 | pcay:FRD00_24375 or ful:C4N20_14870 | -
rxn38009_c: Phosphogluconate Dehydrogenase (Decarboxylating) | 6-Phospho-D-gluconate + NADP ⇌ CO2 + D-Ribulose5-phosphate + NADPH | cytosol | 1.1.1.351, 1.1.1.44 | snu:SPNA45_01674 | -
rxn28146_c: Erythrose-4-Phosphate Epimerase | D-Ribulose5-phosphate ⇌ D-Xylulose5-phosphate | cytosol | 5.1.3.1 | fva:FV113G1_12460 | -
rxn34273_c: Transketolase | alpha-D-Ribose 5-phosphate + D-Xylulose5-phosphate ⇌ Glyceraldehyde3-phosphate + Sedoheptulose7-phosphate | cytosol | 2.2.1.1 | fva:FV113G1_02530 or fva:FV113G1_02540 or apv:Apar_0129 | -
rxn27536_c: D-Fructose 6-phosphate:D-glyceraldehyde-3-phosphate glycolaldehyde transferase | D-Xylulose5-phosphate + D-Erythrose4-phosphate ⇌ 6-O-phosphonato-beta-D-fructofuranose + Glyceraldehyde3-phosphate | cytosol | 2.2.1.1 | fva:FV113G1_02530 or fva:FV113G1_02540 or apv:Apar_0129 | -
rxn03884_c: 2-Dehydro-3-Deoxy-D-Gluconate-6-Phosphate D-Glyceraldehyde-3-Phosphate-Lyase | 2-Keto-3-deoxy-6-phosphogluconate ⇌ Pyruvate + Glyceraldehyde3-phosphate | cytosol | 4.1.2.-, 4.1.2.14 | ful:C4N20_09235 or fva:FV113G1_30070 or fva:FV113G1_10180 | -
rxn00784_c: 2-Deoxy-D-Ribose-5-Phosphate Acetaldehyde-Lyase (D-Glyceraldehyde-3-Phosphate-Forming) | deoxyribose-5-phosphate ⇌ Acetaldehyde + Glyceraldehyde3-phosphate | cytosol | 4.1.2.4 | ful:C4N20_07565 | -
rxn15751_c: Sedoheptulose-7-Phosphate:D-Glyceraldehyde-3-Phosphate Glyceronetransferase | Glyceraldehyde3-phosphate + Sedoheptulose7-phosphate ⇌ D-fructose-6-phosphate + D-Erythrose4-phosphate | cytosol | 2.2.1.2 | - | -
rxn16622_c: D-Arabino-Hex-3-Ulose-6-Phosphate Isomerase | D-arabino-6-Phospho-hex-3-ulose ⇌ 6-O-phosphonato-beta-D-fructofuranose | cytosol | 5.3.1.27 | mfv:Mfer_1158 | -
rxn15633_c: D-glucose:ubiquinone oxidoreductase | ALPHA-D-GLUCOSE + Q ⇌ Gluconolactone + QH2 | cytosol | 1.1.5.2 | cko:CKO_00439 | -
rxn34226_c: Gluconokinase | GLCN + ATP ⇌ ADP + H+ + 6-Phospho-D-gluconate | cytosol | 2.7.1.12 | psj:PSJM300_09350 or pstu:UIB01_10980 | -
rxn34262_c: Phosphoglucomutase | Ribose 1-phosphate ⇌ alpha-D-Ribose 5-phosphate | cytosol | 5.4.2.2, 5.4.2.7 | scou:SCORR_v1c07590 or fva:FV113G1_32870 or fva:FV113G1_24200 | -
rxn27876_c: ATP:(R)-glycerate 2-phosphotransferase | Glycerate + ATP ⇌ ADP + H+ + 2-Phospho-D-glycerate | cytosol | 2.7.1.-, 2.7.1.165, 2.7.1.31 | ful:C4N20_03520 | -
rxn01986_c: 2-Deoxy-D-ribose 1-phosphate 1,5-phosphomutase | deoxyribose-1-phosphate ⇌ deoxyribose-5-phosphate | cytosol | 5.4.2.7 | fva:FV113G1_32870 | -
rxn01987_c: Deoxyribokinase | deoxyribose-5-phosphate + ADP + H+ ⇌ Thyminose + ATP | cytosol | 2.7.1.15 | sfr:Sfri_3407 or pvg:CRN77_11395 or cfq:C2U38_13425 or fva:FV113G1_19610 or mbj:KQ51_01759 or pbt:ING2E5B_0097 | -
rxn01277_c: D-Gluconate:Nadp+ 2-Oxidoreductase | NADP + GLCN ⇌ 2-Dehydro-D-gluconate + NADPH + H+ | cytosol | 1.1.1.215 | halu:HUG12_08345 | -